Cardiolipin Biosynthesis CL(18:2(9Z,12Z)/18:1(9Z)/16:1(9Z)/18:1(9Z)) (SMP0217416)

Organism: Homo sapiens
Category: Metabolic

Summary
Cardiolipin (CL) is an important component of the inner mitochondrial membrane where it constitutes about 20% of the total lipid composition. It is essential for the optimal function of numerous enzymes that are involved in mitochondrial energy metabolism (Wikipedia). Cardiolipin biosynthesis occurs mainly in the mitochondria, but there also exists an alternative synthesis route for CDP-diacylglycerol that takes place in the endoplasmic reticulum. This second route may supplement this pathway. All membrane-localized enzymes are coloured dark green in the image. First, dihydroxyacetone phosphate (or glycerone phosphate) from glycolysis is used by the cytosolic enzyme glycerol-3-phosphate dehydrogenase [NAD(+)] to synthesize sn-glycerol 3-phosphate. Second, the mitochondrial outer membrane enzyme glycerol-3-phosphate acyltransferase esterifies an acyl-group to the sn-1 position of sn-glycerol 3-phosphate to form 1-acyl-sn-glycerol 3-phosphate (lysophosphatidic acid or LPA). Third, the enzyme 1-acyl-sn-glycerol-3-phosphate acyltransferase converts LPA into phosphatidic acid (PA or 1,2-diacyl-sn-glycerol 3-phosphate) by esterifying an acyl-group to the sn-2 position of the glycerol backbone. PA is then transferred to the inner mitochondrial membrane to continue cardiolipin synthesis. Fourth, magnesium-dependent phosphatidate cytidylyltransferase catalyzes the conversion of PA into CDP-diacylglycerol. Fifth, CDP-diacylglycerol--glycerol-3-phosphate 3-phosphatidyltransferase synthesizes phosphatidylglycerophosphate (PGP). Sixth, phosphatidylglycerophosphatase and protein-tyrosine phosphatase dephosphorylates PGP to form phosphatidylglycerol (PG). Last, cardiolipin synthase catalyzes the synthesis of cardiolipin by transferring a phosphatidyl group from a second CDP-diacylglycerol to PG. It requires a divalent metal cation cofactor.

References
PMID 16678169, PMID 21173190, PMID 22409430, PMID 16460752, PMID 24549054, PMID 7772607, PMID 14702039, PMID 17974005